Pseudomonas_E_iridis_S13_bc10_testmultiplegenomes (TheMEMOLab/SalmonMicrobialGenomeAtlas_SMGA): Ascorbate and aldarate metabolism
Organism: an organism or community that the file does not name
6 reactions and 5 genes.
The model file names no subsystems; reactions are grouped by the subsystem or pathway that their identifiers have in BiGG, VMH, KEGG or MetaCyc, so a group may be only a fragment of its pathway.

1. L Arabinono 1 4 lactone lactonohydrolase, EC 3.1.1.15
   H2O + ab14lac_L → H+ + arabt_L  (cytosol)
   Genes: Pseudomonas_E_iridis_S13_bc10__testmultiplegenomes.RAST.CDS.347

2. L Arabinonate hydro lyase, EC 4.2.1.25
   arabt_L → H2O + 2ddpent  (cytosol)
   Genes: Pseudomonas_E_iridis_S13_bc10__testmultiplegenomes.RAST.CDS.1143

3. D Glucarate hydro lyase, EC 4.2.1.40
   D-Glucarate → H2O + 5-Dehydro-4-deoxy-D-glucarate  (cytosol)
   Genes: Pseudomonas_E_iridis_S13_bc10__testmultiplegenomes.RAST.CDS.764

4. 5 Dehydro 4 deoxy D glucarate hydro lyase decarboxylating, EC 4.2.1.41
   H+ + 5-Dehydro-4-deoxy-D-glucarate → H2O + CO2 + 2 5 Dioxopentanoate  (cytosol)
   Genes: Pseudomonas_E_iridis_S13_bc10__testmultiplegenomes.RAST.CDS.3629

5. galactarate hydro lyase 5 dehydro 4 deoxy D glucarate forming, EC 4.2.1.42
   D Galactarate → H2O + 5-Dehydro-4-deoxy-D-glucarate  (cytosol)
   Genes: Pseudomonas_E_iridis_S13_bc10__testmultiplegenomes.RAST.CDS.3626

6. D glucarate hydro lyase, EC 4.2.1.40
   D-Glucarate → H2O + 2dh3dglc  (cytosol)
   Genes: Pseudomonas_E_iridis_S13_bc10__testmultiplegenomes.RAST.CDS.764

Genes: Pseudomonas_E_iridis_S13_bc10__testmultiplegenomes.RAST.CDS.3629, Pseudomonas_E_iridis_S13_bc10__testmultiplegenomes.RAST.CDS.1143, Pseudomonas_E_iridis_S13_bc10__testmultiplegenomes.RAST.CDS.347, Pseudomonas_E_iridis_S13_bc10__testmultiplegenomes.RAST.CDS.764, Pseudomonas_E_iridis_S13_bc10__testmultiplegenomes.RAST.CDS.3626